One subsystem of Path2Models BMID000000140470, a genome-scale metabolic model of Shewanella loihica (strain ATCC BAA-1088 / PV-4): 1 reaction.
The model assigns no subsystems; reactions are grouped by the KEGG pathway of their KEGG reaction, so a group may be only a fragment of its pathway. Arrows are two-way because the pipeline did not curate directions.

- H(+) + (2E,6E)-farnesal + NADPH <=> (2E,6E)-farnesol + NADP(+) in the intracellular. 2-trans,6-trans-farnesol:NADP+ 1-oxidoreductase (EC 1.1.1.216), no gene assigned.

Subsystem: Sesquiterpenoid and triterpenoid biosynthesis